# Cardiolipin Biosynthesis CL(18:4(6Z,9Z,12Z,15Z)/18:4(6Z,9Z,12Z,15Z)/18:2(9Z,12Z)/16:0) (SMP0220093)

Organism: Homo sapiens
Category: Metabolite Pathway / Metabolic

## Reactions among these elements
1. Dihydroxyacetone phosphate + NADH => Glycerol 3-phosphate + NAD; catalysed by Glycerol-3-phosphate dehydrogenase [NAD(+)], cytoplasmic (GPD1)
2. Stearidonoyl-CoA + Glycerol 3-phosphate => Coenzyme A + LysoPA(18:4(6Z,9Z,12Z,15Z)/0:0); catalysed by Glycerol-3-phosphate acyltransferase (GPAM)
3. LysoPA(18:4(6Z,9Z,12Z,15Z)/0:0) + Stearidonoyl-CoA => Coenzyme A + PA(18:4(6Z,9Z,12Z,15Z)/18:4(6Z,9Z,12Z,15Z)); catalysed by 1-Acyl-sn-glycerol-3-phosphate acyltransferase epsilon

## Proteins
Glycerol-3-phosphate dehydrogenase [NAD(+)], cytoplasmic (GPD1, P21695); 1-Acyl-sn-glycerol-3-phosphate acyltransferase epsilon (AGPAT5, Q9NUQ2); Phosphatidate cytidylyltransferase 2 (CDS2, O95674); CDP-diacylglycerol--glycerol-3-phosphate 3-phosphatidyltransferase, mitochondrial (PGS1, Q32NB8); Phosphatidylglycerophosphatase and protein-tyrosine phosphatase 1 (PTPMT1, Q8WUK0); Cardiolipin synthase (CRLS1, Q9UJA2); Glycerol-3-phosphate acyltransferase

## Genes in the diagram
GPAM

## Metabolites
CDP-DG(18:2(9Z,12Z)/16:0); Coenzyme A; Cytidine monophosphate; Cytidine triphosphate; Dihydroxyacetone phosphate; Glycerol 3-phosphate; Hydrogen Ion; LysoPA(18:4(6Z,9Z,12Z,15Z)/0:0); NAD; NADH; PA(18:4(6Z,9Z,12Z,15Z)/18:4(6Z,9Z,12Z,15Z)); PG(16:0/16:0); Phosphate; Pyrophosphate; Stearidonoyl-CoA; Water

## Description
Cardiolipin (CL) is an important component of the inner mitochondrial membrane where it constitutes about 20% of the total lipid composition. It is essential for the optimal function of numerous enzymes that are involved in mitochondrial energy metabolism (Wikipedia). Cardiolipin biosynthesis occurs mainly in the mitochondria, but there also exists an alternative synthesis route for CDP-diacylglycerol that takes place in the endoplasmic reticulum. This second route may supplement this pathway. All membrane-localized enzymes are coloured dark green in the image. First, dihydroxyacetone phosphate (or glycerone phosphate) from glycolysis is used by the cytosolic enzyme glycerol-3-phosphate dehydrogenase [NAD(+)] to synthesize sn-glycerol 3-phosphate. Second, the mitochondrial outer membrane enzyme glycerol-3-phosphate acyltransferase esterifies an acyl-group to the sn-1 position of sn-glycerol 3-phosphate to form 1-acyl-sn-glycerol 3-phosphate (lysophosphatidic acid or LPA). Third, the enzyme 1-acyl-sn-glycerol-3-phosphate acyltransferase converts LPA into phosphatidic acid (PA or 1,2-diacyl-sn-glycerol 3-phosphate) by esterifying an acyl-group to the sn-2 position of the glycerol backbone. PA is then transferred to the inner mitochondrial membrane to continue cardiolipin synthesis. Fourth, magnesium-dependent phosphatidate cytidylyltransferase catalyzes the conversion of PA into CDP-diacylglycerol. Fifth, CDP-diacylglycerol--glycerol-3-phosphate 3-phosphatidyltransferase synthesizes phosphatidylglycerophosphate (PGP). Sixth, phosphatidylglycerophosphatase and protein-tyrosine phosphatase dephosphorylates PGP to form phosphatidylglycerol (PG). Last, cardiolipin synthase catalyzes the synthesis of cardiolipin by transferring a phosphatidyl group from a second CDP-diacylglycerol to PG. It requires a divalent metal cation cofactor.

## References
PMID 16678169, PMID 21173190, PMID 22409430, PMID 18238778, PMID 24549054, PMID 7772607, PMID 14702039, PMID 17974005